One subsystem of AGORA 1.03 Brevibacillus agri BAB-2500, a genome-scale metabolic model of Brevibacillus agri BAB-2500: 178 reactions and 28 genes (part 2 of 2).

90. anteisoheptadecanoyl-Diacylglycerol kinase
   1,2-Dianteisoheptadecanoyl-sn-glycerol + ATP → ADP + proton + 1,2-dianteisoheptadecanoyl-sn-glycerol 3-phosphate (14-methyl-hexadecanoyl, anteiso-C17)  (cytosol)
   Genes: g.25856.CDS.3390

91. isotetradecanoyl-glycerol-3-phosphate O-acyltransferase
   Glycerol 3-phosphate + proton + fa1coa,Iso-C14:0 CoA Isotetradecanoyl-CoA → 1-isotetradecanoyl-sn-glycerol 3-phosphate (12-methyl-tridecanoyl, iso-C14) + Coenzyme A  (cytosol)
   Genes: (g.25856.CDS.4067) and (g.25856.CDS.2033)

92. isotetradecanoyl-1-acylglycerol-3-phosphate O-acyltransferase
   1-isotetradecanoyl-sn-glycerol 3-phosphate (12-methyl-tridecanoyl, iso-C14) + fa1coa,Iso-C14:0 CoA Isotetradecanoyl-CoA → Coenzyme A + proton + 1,2-diisotetradecanoyl-sn-glycerol 3-phosphate (12-methyl-tridecanoyl, iso-C14)  (cytosol)
   Genes: g.25856.CDS.2221

93. isotetradecanoyl-phosphatidate cytidylyltransferase
   CTP + proton + 1,2-diisotetradecanoyl-sn-glycerol 3-phosphate (12-methyl-tridecanoyl, iso-C14) → CDP-1,2-diisotetradecanoylglycerol (12-methyl-tridecanoyl, iso-C14) + Diphosphate  (cytosol)
   Genes: g.25856.CDS.4133

94. isotetradecanoyl-CDPdiacylglycerolsn-glycerol-3-phosphate 3-phosphatidyltransferase
   CDP-1,2-diisotetradecanoylglycerol (12-methyl-tridecanoyl, iso-C14) + Glycerol 3-phosphate → CMP + proton + Phosphatidylglycerophosphate (12-methyltridecanoyl, iso-C14)  (cytosol)
   Genes: g.25856.CDS.4859 or g.25856.CDS.2267

95. isotetradecanoyl-CDPdiacylglycerol-serine O-phosphatidyltransferase
   CDP-1,2-diisotetradecanoylglycerol (12-methyl-tridecanoyl, iso-C14) + L-serine → CMP + proton + Phosphatidylserine (12-methyl-tridecanoyl, iso-C14)  (cytosol)
   Genes: g.25856.CDS.1123

96. isotetradecanoyl-phosphatidylserine decarboxylase
   proton + Phosphatidylserine (12-methyl-tridecanoyl, iso-C14) → carbon dioxide + Phosphatidylethanolamine (12-methyl-tridecanoyl, iso-C14)  (cytosol)
   Genes: g.25856.CDS.5525

97. isopentadecanoyl-glycerol-3-phosphate O-acyltransferase
   Glycerol 3-phosphate + proton + fa3coa,Iso-C15:0 CoA Isopentadecanoyl-CoA → 1-isopentadecanoyl-sn-glycerol 3-phosphate (13-methyl-tetradecanoyl, iso-C15) + Coenzyme A  (cytosol)
   Genes: (g.25856.CDS.4067) and (g.25856.CDS.2033)

98. isopentadecanoyl-1-acylglycerol-3-phosphate O-acyltransferase
   1-isopentadecanoyl-sn-glycerol 3-phosphate (13-methyl-tetradecanoyl, iso-C15) + fa3coa,Iso-C15:0 CoA Isopentadecanoyl-CoA → Coenzyme A + proton + 1,2-diisopentadecanoyl-sn-glycerol 3-phosphate (13-methyl-tetradecanoyl, iso-C15)  (cytosol)
   Genes: g.25856.CDS.2221

99. isopentadecanoyl-phosphatidate cytidylyltransferase
   CTP + proton + 1,2-diisopentadecanoyl-sn-glycerol 3-phosphate (13-methyl-tetradecanoyl, iso-C15) → CDP-1,2-diisopentadecanoylglycerol (13-methyl-tetradecanoyl, iso-C15) + Diphosphate  (cytosol)
   Genes: g.25856.CDS.4133

100. isopentadecanoyl-CDPdiacylglycerolsn-glycerol-3-phosphate 3-phosphatidyltransferase
   CDP-1,2-diisopentadecanoylglycerol (13-methyl-tetradecanoyl, iso-C15) + Glycerol 3-phosphate → CMP + proton + Phosphatidylglycerophosphate (13-methyltetradecanoyl, iso-C15)  (cytosol)
   Genes: g.25856.CDS.2267 or g.25856.CDS.4859

101. isopentadecanoyl-CDPdiacylglycerol-serine O-phosphatidyltransferase
   CDP-1,2-diisopentadecanoylglycerol (13-methyl-tetradecanoyl, iso-C15) + L-serine → CMP + proton + Phosphatidylserine (13-methyl-tetradecanoyl, iso-C15)  (cytosol)
   Genes: g.25856.CDS.1123

102. isopentadecanoyl-phosphatidylserine decarboxylase
   proton + Phosphatidylserine (13-methyl-tetradecanoyl, iso-C15) → carbon dioxide + Phosphatidylethanolamine (13-methyl-tetradecanoyl, iso-C15)  (cytosol)
   Genes: g.25856.CDS.5525

103. isohexadecanoyl-glycerol-3-phosphate O-acyltransferase
   Glycerol 3-phosphate + proton + fa6coa,Iso-C16:0 CoA Isohexadecanoyl-CoA → 1-isohexadecanoyl-sn-glycerol 3-phosphate (14-methyl-pentadecanoyl, iso-C16) + Coenzyme A  (cytosol)
   Genes: (g.25856.CDS.4067) and (g.25856.CDS.2033)

104. isohexadecanoyl-1-acylglycerol-3-phosphate O-acyltransferase
   1-isohexadecanoyl-sn-glycerol 3-phosphate (14-methyl-pentadecanoyl, iso-C16) + fa6coa,Iso-C16:0 CoA Isohexadecanoyl-CoA → Coenzyme A + proton + 1,2-diisohexadecanoyl-sn-glycerol 3-phosphate (14-methyl-pentadecanoyl, iso-C16)  (cytosol)
   Genes: g.25856.CDS.2221

105. isohexadecanoyl-phosphatidate cytidylyltransferase
   CTP + proton + 1,2-diisohexadecanoyl-sn-glycerol 3-phosphate (14-methyl-pentadecanoyl, iso-C16) → CDP-1,2-diisohexadecanoylglycerol (14-methyl-pentadecanoyl, iso-C16) + Diphosphate  (cytosol)
   Genes: g.25856.CDS.4133

106. isohexadecanoyl-CDPdiacylglycerolsn-glycerol-3-phosphate 3-phosphatidyltransferase
   CDP-1,2-diisohexadecanoylglycerol (14-methyl-pentadecanoyl, iso-C16) + Glycerol 3-phosphate → CMP + proton + Phosphatidylglycerophosphate (14-methylpentadecanoyl, iso-C16)  (cytosol)
   Genes: g.25856.CDS.2267 or g.25856.CDS.4859

107. isohexadecanoyl-CDPdiacylglycerol-serine O-phosphatidyltransferase
   CDP-1,2-diisohexadecanoylglycerol (14-methyl-pentadecanoyl, iso-C16) + L-serine → CMP + proton + Phosphatidylserine (14-methyl-pentadecanoyl, iso-C16)  (cytosol)
   Genes: g.25856.CDS.1123

108. isohexadecanoyl-phosphatidylserine decarboxylase
   proton + Phosphatidylserine (14-methyl-pentadecanoyl, iso-C16) → carbon dioxide + Phosphatidylethanolamine (14-methyl-pentadecanoyl, iso-C16)  (cytosol)
   Genes: g.25856.CDS.5525

109. isoheptadecanoyl-glycerol-3-phosphate O-acyltransferase
   Glycerol 3-phosphate + fa11coa, Iso-C17:0 CoA Isoheptadecanoyl-CoA → 1-isoheptadecanoyl-sn-glycerol 3-phosphate (15-methyl-hexadecanoyl, iso-C17) + Coenzyme A  (cytosol)
   Genes: (g.25856.CDS.2033) and (g.25856.CDS.4067)

110. isoheptadecanoyl-1-acylglycerol-3-phosphate O-acyltransferase
   1-isoheptadecanoyl-sn-glycerol 3-phosphate (15-methyl-hexadecanoyl, iso-C17) + fa11coa, Iso-C17:0 CoA Isoheptadecanoyl-CoA → Coenzyme A + 1,2-diisoheptadecanoyl-sn-glycerol 3-phosphate (15-methyl-hexadecanoyl, iso-C17)  (cytosol)
   Genes: g.25856.CDS.2221

111. isoheptadecanoyl-phosphatidate cytidylyltransferase
   CTP + proton + 1,2-diisoheptadecanoyl-sn-glycerol 3-phosphate (15-methyl-hexadecanoyl, iso-C17) → CDP-1,2-diisoheptadecanoylglycerol (15-methyl-hexadecanoyl, iso-C17) + Diphosphate  (cytosol)
   Genes: g.25856.CDS.4133

112. isoheptadecanoyl-CDPdiacylglycerolsn-glycerol-3-phosphate 3-phosphatidyltransferase
   CDP-1,2-diisoheptadecanoylglycerol (15-methyl-hexadecanoyl, iso-C17) + Glycerol 3-phosphate → CMP + proton + Phosphatidylglycerophosphate (15-methyl-hexadecanoyl, iso-C17)  (cytosol)
   Genes: g.25856.CDS.4859 or g.25856.CDS.2267

113. isoheptadecanoyl-Phosphatidylglycerophosphate phosphohydrolase
   Water + Phosphatidylglycerophosphate (15-methyl-hexadecanoyl, iso-C17) → Phosphatidylglycerol (15-methyl-hexadecanoyl, iso-C17) + hydrogenphosphate  (cytosol)
   Genes: unknown gene

114. isoheptadecanoyl-CDPdiacylglycerol-serine O-phosphatidyltransferase
   CDP-1,2-diisoheptadecanoylglycerol (15-methyl-hexadecanoyl, iso-C17) + L-serine → CMP + proton + Phosphatidylserine (15-methyl-hexadecanoyl, iso-C17)  (cytosol)
   Genes: g.25856.CDS.1123

115. isoheptadecanoyl-phosphatidylserine decarboxylase
   proton + Phosphatidylserine (15-methyl-hexadecanoyl, iso-C17) → carbon dioxide + Phosphatidylethanolamine (15-methyl-hexadecanoyl, iso-C17)  (cytosol)
   Genes: g.25856.CDS.5525

116. isoheptadecanoyl-phosphatidic acid phosphatase
   Water + 1,2-diisoheptadecanoyl-sn-glycerol 3-phosphate (15-methyl-hexadecanoyl, iso-C17) → 1,2-Diisoheptadecanoyl-sn-glycerol + hydrogenphosphate  (cytosol)

117. isoheptadecanoyl-Diacylglycerol kinase
   1,2-Diisoheptadecanoyl-sn-glycerol + ATP → ADP + proton + 1,2-diisoheptadecanoyl-sn-glycerol 3-phosphate (15-methyl-hexadecanoyl, iso-C17)  (cytosol)
   Genes: g.25856.CDS.3390

118. glycerol-3-phosphate cytidylyltransferase, EC 2.7.7.39
   CTP + Glycerol 3-phosphate + proton → CDPglycerol + Diphosphate  (cytosol)
   Genes: unknown gene

119. Glycerol-3-Phosphate Dehydrogenase (NAD), EC 1.1.1.8, 1.1.1.94
   Glycerol 3-phosphate + Nicotinamide adenine dinucleotide ⇌ Dihydroxyacetone phosphate + proton + Nicotinamide adenine dinucleotide - reduced  (cytosol)
   Genes: ((g.25856.CDS.2504)) or ((g.25856.CDS.2504))

120. Alkaline Phosphatase, EC 3.1.3, 3.1.3.1, 3.1.3.2
   Dihydroxyacetone phosphate + Water → glycerone + hydrogenphosphate  (cytosol)
   Genes: g.25856.CDS.1074 or g.25856.CDS.1632

121. glycerol-3-phosphate dehydrogenase (NADP), EC 1.1.1.94
   Glycerol 3-phosphate + Nicotinamide adenine dinucleotide phosphate ⇌ Dihydroxyacetone phosphate + proton + Nicotinamide adenine dinucleotide phosphate - reduced  (cytosol)
   Genes: ((g.25856.CDS.2504)) or ((g.25856.CDS.2504))

122. glycerol-3-phosphate dehydrogenase (ubiquinone-8)
   Glycerol 3-phosphate + Ubiquinone-8 → Dihydroxyacetone phosphate + Ubiquinol-8  (cytosol)
   Genes: g.25856.CDS.2139

123. glycerol-3-phosphate dehydrogenase (menaquinone-8)
   Glycerol 3-phosphate + Menaquinone 8 → Dihydroxyacetone phosphate + Menaquinol 8  (cytosol)
   Genes: g.25856.CDS.2139

124. glycerol-3-phosphate dehydrogenase (demethylmenaquinone-8), EC 1.1.99.5
   2-Demethylmenaquinone 8 + Glycerol 3-phosphate → 2-Demethylmenaquinol 8 + Dihydroxyacetone phosphate  (cytosol)
   Genes: g.25856.CDS.2139

125. glycerol 3 phosphate dehydrogenase FAD irreversible
   Flavin adenine dinucleotide oxidized + Glycerol 3-phosphate → Dihydroxyacetone phosphate + Flavin adenine dinucleotide reduced  (cytosol)
   Genes: g.25856.CDS.2139

126. Phosphatidylserine syntase (n-C18:0), EC 2.7.8.8
   CDP-1,2-dioctadecanoylglycerol + L-serine → CMP + proton + phosphatidylserine (dioctadecanoyl, n-C18:0)  (cytosol)
   Genes: g.25856.CDS.1123

127. Phosphatidylserine decarboxylase (n-C18:0), EC 4.1.1.65
   proton + phosphatidylserine (dioctadecanoyl, n-C18:0) → carbon dioxide + phosphatidylethanolamine (dioctadecanoyl, n-C18:0)  (cytosol)
   Genes: g.25856.CDS.5525

128. apolipoprotein N acyl transferase
   Acetyl-CoA + Water + 2,3,4,5-Tetrahydrodipicolinate ⇌ N Acetyl L 2 amino 6 oxopimelate + Coenzyme A  (cytosol)
   Genes: g.25856.CDS.3576

129. diacylglycerol kinase (n-C12:0)
   1,2-Diacyl-sn-glycerol (didodecanoyl, n-C12:0) + ATP → ADP + proton + 1,2-didodecanoyl-sn-glycerol 3-phosphate  (cytosol)
   Genes: g.25856.CDS.3390

130. diacylglycerol kinase (n-C14:0)
   1,2-Diacyl-sn-glycerol (ditetradecanoyl, n-C14:0) + ATP → ADP + proton + 1,2-ditetradecanoyl-sn-glycerol 3-phosphate  (cytosol)
   Genes: g.25856.CDS.3390

131. diacylglycerol kinase (n-C14:1)
   1,2-Diacyl-sn-glycerol (ditetradec-7-enoyl, n-C14:1) + ATP → ADP + proton + 1,2-ditetradec-7-enoyl-sn-glycerol 3-phosphate  (cytosol)
   Genes: g.25856.CDS.3390

132. diacylglycerol kinase (n-C16:0), EC 2.7.1.107
   1,2-Diacyl-sn-glycerol (dihexadecanoyl, n-C16:0) + ATP → ADP + proton + 1,2-dihexadecanoyl-sn-glycerol 3-phosphate  (cytosol)
   Genes: g.25856.CDS.3390

133. diacylglycerol kinase (n-C16:1)
   1,2-Diacyl-sn-glycerol (dihexadec-9-enoyl, n-C16:1) + ATP → ADP + proton + 1,2-dihexadec-9-enoyl-sn-glycerol 3-phosphate  (cytosol)
   Genes: g.25856.CDS.3390

134. diacylglycerol kinase (n-C18:0)
   1,2-Diacyl-sn-glycerol (dioctadecanoyl, n-C18:0) + ATP → ADP + proton + 1,2-dioctadecanoyl-sn-glycerol 3-phosphate  (cytosol)
   Genes: g.25856.CDS.3390

135. diacylglycerol kinase (n-C18:1)
   1,2-Diacyl-sn-glycerol (dioctadec-11-enoyl, n-C18:1) + ATP → ADP + proton + 1,2-dioctadec-11-enoyl-sn-glycerol 3-phosphate  (cytosol)
   Genes: g.25856.CDS.3390

136. Glycerophosphodiester Phosphodiesterase (Glycerophosphocholine), EC 3.1.4.2, 3.1.4.46
   sn-Glycero-3-phosphocholine + Water → Choline + Glycerol 3-phosphate + proton  (cytosol)
   Genes: g.25856.CDS.4427 or g.25856.CDS.2046 or g.25856.CDS.775 or g.25856.CDS.4310

137. anteisopentadecanoyl-Diacylglycerol kinase
   1,2-Dianteisopentadecanoyl-sn-glycerol + ATP → ADP + proton + 1,2-dianteisopentadecanoyl-sn-glycerol 3-phosphate (12-methyl-tetradecanoyl, anteiso-C15)  (cytosol)
   Genes: g.25856.CDS.3390

138. isohexadecanoyl-Diacylglycerol kinase
   1,2-Diisohexadecanoyl-sn-glycerol + ATP → ADP + proton + 1,2-diisohexadecanoyl-sn-glycerol 3-phosphate (14-methyl-pentadecanoyl, iso-C16)  (cytosol)
   Genes: g.25856.CDS.3390

139. isopentadecanoyl-Diacylglycerol kinase
   1,2-Diisopentadecanoyl-sn-glycerol + ATP → ADP + proton + 1,2-diisopentadecanoyl-sn-glycerol 3-phosphate (13-methyl-tetradecanoyl, iso-C15)  (cytosol)
   Genes: g.25856.CDS.3390

140. isotetradecanoyl-Diacylglycerol kinase
   1,2-Diisotetradecanoyl-sn-glycerol + ATP → ADP + proton + 1,2-diisotetradecanoyl-sn-glycerol 3-phosphate (12-methyl-tridecanoyl, iso-C14)  (cytosol)
   Genes: g.25856.CDS.3390

141. Lysophospholipase L1 (2-acylglycerophosphoethanolamine, n-C12:0)
   1-Acyl-sn-glycero-3-phosphoethanolamine (n-C12:0) + Water → laurate + sn-Glycero-3-phosphoethanolamine + proton  (cytosol)
   Genes: g.25856.CDS.3371

142. Glycerophosphodiester phosphodiesterase (Glycerophosphoethanolamine), EC 3.1.4.2, 3.1.4.46
   sn-Glycero-3-phosphoethanolamine + Water → Ethanolamine + Glycerol 3-phosphate + proton  (cytosol)
   Genes: g.25856.CDS.4427 or g.25856.CDS.2046 or g.25856.CDS.775 or g.25856.CDS.4310

143. Lysophospholipase L1 (2-acylglycerophosphoethanolamine, n-C14:0)
   1-Acyl-sn-glycero-3-phosphoethanolamine (n-C14:0) + Water → sn-Glycero-3-phosphoethanolamine + proton + tetradecanoate (n-C14:0)  (cytosol)
   Genes: g.25856.CDS.3371

144. Lysophospholipase L1 (2-acylglycerophosphoethanolamine, n-C14:1)
   1-Acyl-sn-glycero-3-phosphoethanolamine (n-C14:1) + Water → sn-Glycero-3-phosphoethanolamine + proton + tetradecenoate (n-C14:1)  (cytosol)
   Genes: g.25856.CDS.3371

145. Lysophospholipase L1 (2-acylglycerophosphoethanolamine, n-C16:0)
   1-Acyl-sn-glycero-3-phosphoethanolamine (n-C16:0) + Water → sn-Glycero-3-phosphoethanolamine + proton + Hexadecanoate (n-C16:0)  (cytosol)
   Genes: g.25856.CDS.3371

146. Lysophospholipase L1 (2-acylglycerophosphoethanolamine, n-C16:1)
   1-Acyl-sn-glycero-3-phosphoethanolamine (n-C16:1) + Water → sn-Glycero-3-phosphoethanolamine + proton + Hexadecenoate (n-C16:1)  (cytosol)
   Genes: g.25856.CDS.3371

147. Lysophospholipase L1 (2-acylglycerophosphoethanolamine, n-C18:0)
   1-Acyl-sn-glycero-3-phosphoethanolamine (n-C18:0) + Water → sn-Glycero-3-phosphoethanolamine + proton + octadecanoate (n-C18:0)  (cytosol)
   Genes: g.25856.CDS.3371

148. Lysophospholipase L1 (2-acylglycerophosphoethanolamine, n-C18:1)
   1-Acyl-sn-glycero-3-phosphoethanolamine (n-C18:1) + Water → sn-Glycero-3-phosphoethanolamine + proton + octadecenoate (n-C18:1)  (cytosol)
   Genes: g.25856.CDS.3371

149. Lysophospholipase L1 (2-acylglycerophosphoglycerol, n-C12:0)
   1-Acyl-sn-glycero-3-phosphoglycerol (n-C12:0) + Water → laurate + Glycerophosphoglycerol + proton  (cytosol)
   Genes: g.25856.CDS.3371

150. Glycerophosphodiester phosphodiesterase (Glycerophosphoglycerol), EC 3.1.4.46
   Glycerophosphoglycerol + Water → Glycerol 3-phosphate + Glycerol + proton  (cytosol)
   Genes: g.25856.CDS.4427 or g.25856.CDS.2046 or g.25856.CDS.775 or g.25856.CDS.4310

151. Lysophospholipase L1 (2-acylglycerophosphoglycerol, n-C14:0)
   1-Acyl-sn-glycero-3-phosphoglycerol (n-C14:0) + Water → Glycerophosphoglycerol + proton + tetradecanoate (n-C14:0)  (cytosol)
   Genes: g.25856.CDS.3371

152. Lysophospholipase L1 (2-acylglycerophosphoglycerol, n-C14:1)
   1-Acyl-sn-glycero-3-phosphoglycerol (n-C14:1) + Water → Glycerophosphoglycerol + proton + tetradecenoate (n-C14:1)  (cytosol)
   Genes: g.25856.CDS.3371

153. Lysophospholipase L1 (2-acylglycerophosphoglycerol, n-C16:0)
   1-Acyl-sn-glycero-3-phosphoglycerol (n-C16:0) + Water → Glycerophosphoglycerol + proton + Hexadecanoate (n-C16:0)  (cytosol)
   Genes: g.25856.CDS.3371

154. Lysophospholipase L1 (2-acylglycerophosphoglycerol, n-C16:1)
   1-Acyl-sn-glycero-3-phosphoglycerol (n-C16:1) + Water → Glycerophosphoglycerol + proton + Hexadecenoate (n-C16:1)  (cytosol)
   Genes: g.25856.CDS.3371

155. Lysophospholipase L1 (2-acylglycerophosphoglycerol, n-C18:0)
   1-Acyl-sn-glycero-3-phosphoglycerol (n-C18:0) + Water → Glycerophosphoglycerol + proton + octadecanoate (n-C18:0)  (cytosol)
   Genes: g.25856.CDS.3371

156. Lysophospholipase L1 (2-acylglycerophosphoglycerol, n-C18:1)
   1-Acyl-sn-glycero-3-phosphoglycerol (n-C18:1) + Water → Glycerophosphoglycerol + proton + octadecenoate (n-C18:1)  (cytosol)
   Genes: g.25856.CDS.3371

157. Lysophospholipase L2 (2-acylglycerophosphotidate, n-C12:0), EC 3.1.1.5
   2-dodecanoyl-sn-glycerol 3-phosphate + Water → laurate + Glycerol 3-phosphate + 2 proton  (cytosol)
   Genes: g.25856.CDS.3371

158. Lysophospholipase L2 (2-acylglycerophosphotidate, n-C14:0), EC 3.1.1.5
   2-tetradecanoyl-sn-glycerol 3-phosphate + Water → Glycerol 3-phosphate + 2 proton + tetradecanoate (n-C14:0)  (cytosol)
   Genes: g.25856.CDS.3371

159. Lysophospholipase L2 (2-acylglycerophosphotidate, n-C14:1), EC 3.1.1.5
   2-tetradec-7-enoyl-sn-glycerol 3-phosphate + Water → Glycerol 3-phosphate + 2 proton + tetradecenoate (n-C14:1)  (cytosol)
   Genes: g.25856.CDS.3371

160. Lysophospholipase L2 (2-acylglycerophosphotidate, n-C16:0), EC 3.1.1.5
   2-hexadecanoyl-sn-glycerol 3-phosphate + Water → Glycerol 3-phosphate + 2 proton + Hexadecanoate (n-C16:0)  (cytosol)
   Genes: g.25856.CDS.3371

161. Lysophospholipase L2 (2-acylglycerophosphotidate, n-C16:1)
   2-hexadec-9-enoyl-sn-glycerol 3-phosphate + Water → Glycerol 3-phosphate + 2 proton + Hexadecenoate (n-C16:1)  (cytosol)
   Genes: g.25856.CDS.3371

162. Lysophospholipase L2 (2-acylglycerophosphotidate, n-C18:0), EC 3.1.1.5
   2-octadecanoyl-sn-glycerol 3-phosphate + Water → Glycerol 3-phosphate + 2 proton + octadecanoate (n-C18:0)  (cytosol)
   Genes: g.25856.CDS.3371

163. Lysophospholipase L2 (2-acylglycerophosphotidate, n-C18:1)
   2-octadec-11-enoyl-sn-glycerol 3-phosphate + Water → Glycerol 3-phosphate + 2 proton + octadecenoate (n-C18:1)  (cytosol)
   Genes: g.25856.CDS.3371

164. Lysophospholipase L2 (2-acylglycerophosphoethanolamine, n-C12:0)
   2-Acyl-sn-glycero-3-phosphoethanolamine (n-C12:0) + Water → laurate + sn-Glycero-3-phosphoethanolamine + proton  (cytosol)
   Genes: g.25856.CDS.3371

165. Lysophospholipase L2 (2-acylglycerophosphoethanolamine, n-C14:0)
   2-Acyl-sn-glycero-3-phosphoethanolamine (n-C14:0) + Water → sn-Glycero-3-phosphoethanolamine + proton + tetradecanoate (n-C14:0)  (cytosol)
   Genes: g.25856.CDS.3371

166. Lysophospholipase L2 (2-acylglycerophosphoethanolamine, n-C14:1)
   2-Acyl-sn-glycero-3-phosphoethanolamine (n-C14:1) + Water → sn-Glycero-3-phosphoethanolamine + proton + tetradecenoate (n-C14:1)  (cytosol)
   Genes: g.25856.CDS.3371

167. Lysophospholipase L2 (2-acylglycerophosphoethanolamine, n-C16:0), EC 3.1.1.5
   2-Acyl-sn-glycero-3-phosphoethanolamine (n-C16:0) + Water → sn-Glycero-3-phosphoethanolamine + proton + Hexadecanoate (n-C16:0)  (cytosol)
   Genes: g.25856.CDS.3371

168. Lysophospholipase L2 (2-acylglycerophosphoethanolamine, n-C16:1)
   2-Acyl-sn-glycero-3-phosphoethanolamine (n-C16:1) + Water → sn-Glycero-3-phosphoethanolamine + proton + Hexadecenoate (n-C16:1)  (cytosol)
   Genes: g.25856.CDS.3371

169. Lysophospholipase L2 (2-acylglycerophosphoethanolamine, n-C18:0), EC 3.1.1.5
   2-Acyl-sn-glycero-3-phosphoethanolamine (n-C18:0) + Water → sn-Glycero-3-phosphoethanolamine + proton + octadecanoate (n-C18:0)  (cytosol)
   Genes: g.25856.CDS.3371

170. Lysophospholipase L2 (2-acylglycerophosphoethanolamine, n-C18:1)
   2-Acyl-sn-glycero-3-phosphoethanolamine (n-C18:1) + Water → sn-Glycero-3-phosphoethanolamine + proton + octadecenoate (n-C18:1)  (cytosol)
   Genes: g.25856.CDS.3371

171. Lysophospholipase L2 (2-acylglycerophosphoglycerol, n-C12:0)
   2-Acyl-sn-glycero-3-phosphoglycerol (n-C12:0) + Water → laurate + Glycerophosphoglycerol + proton  (cytosol)
   Genes: g.25856.CDS.3371

172. Lysophospholipase L2 (2-acylglycerophosphoglycerol, n-C14:0)
   2-Acyl-sn-glycero-3-phosphoglycerol (n-C14:0) + Water → Glycerophosphoglycerol + proton + tetradecanoate (n-C14:0)  (cytosol)
   Genes: g.25856.CDS.3371

173. Lysophospholipase L2 (2-acylglycerophosphoglycerol, n-C14:1)
   2-Acyl-sn-glycero-3-phosphoglycerol (n-C14:1) + Water → Glycerophosphoglycerol + proton + tetradecenoate (n-C14:1)  (cytosol)
   Genes: g.25856.CDS.3371

174. Lysophospholipase L2 (2-acylglycerophosphoglycerol, n-C16:0)
   2-Acyl-sn-glycero-3-phosphoglycerol (n-C16:0) + Water → Glycerophosphoglycerol + proton + Hexadecanoate (n-C16:0)  (cytosol)
   Genes: g.25856.CDS.3371

175. Lysophospholipase L2 (2-acylglycerophosphoglycerol, n-C16:1)
   2-Acyl-sn-glycero-3-phosphoglycerol (n-C16:1) + Water → Glycerophosphoglycerol + proton + Hexadecenoate (n-C16:1)  (cytosol)
   Genes: g.25856.CDS.3371

176. Lysophospholipase L2 (2-acylglycerophosphoglycerol, n-C18:0)
   2-Acyl-sn-glycero-3-phosphoglycerol (n-C18:0) + Water → Glycerophosphoglycerol + proton + octadecanoate (n-C18:0)  (cytosol)
   Genes: g.25856.CDS.3371

177. Lysophospholipase L2 (2-acylglycerophosphoglycerol, n-C18:1)
   2-Acyl-sn-glycero-3-phosphoglycerol (n-C18:1) + Water → Glycerophosphoglycerol + proton + octadecenoate (n-C18:1)  (cytosol)
   Genes: g.25856.CDS.3371

178. Phosphoethanolamine Cytidyltransferase, EC 2.7.7.14
   CTP + O-phosphonatoethanaminium(1-) + proton → CDP-ethanolamine(1-) + Diphosphate  (cytosol)
   Genes: g.25856.CDS.3766 or g.25856.CDS.5282

Subsystem: Glycerophospholipid metabolism